Cardiolipin Biosynthesis CL(13:0/15:0/23:0/i-24:0) (SMP0226015)

Organism: Homo sapiens
Category: Metabolite Pathway / Metabolic

Summary:
Cardiolipin (CL) is an important component of the inner mitochondrial membrane where it constitutes about 20% of the total lipid composition. It is essential for the optimal function of numerous enzymes that are involved in mitochondrial energy metabolism (Wikipedia). Cardiolipin biosynthesis occurs mainly in the mitochondria, but there also exists an alternative synthesis route for CDP-diacylglycerol that takes place in the endoplasmic reticulum. This second route may supplement this pathway. All membrane-localized enzymes are coloured dark green in the image. First, dihydroxyacetone phosphate (or glycerone phosphate) from glycolysis is used by the cytosolic enzyme glycerol-3-phosphate dehydrogenase [NAD(+)] to synthesize sn-glycerol 3-phosphate. Second, the mitochondrial outer membrane enzyme glycerol-3-phosphate acyltransferase esterifies an acyl-group to the sn-1 position of sn-glycerol 3-phosphate to form 1-acyl-sn-glycerol 3-phosphate (lysophosphatidic acid or LPA). Third, the enzyme 1-acyl-sn-glycerol-3-phosphate acyltransferase converts LPA into phosphatidic acid (PA or 1,2-diacyl-sn-glycerol 3-phosphate) by esterifying an acyl-group to the sn-2 position of the glycerol backbone. PA is then transferred to the inner mitochondrial membrane to continue cardiolipin synthesis. Fourth, magnesium-dependent phosphatidate cytidylyltransferase catalyzes the conversion of PA into CDP-diacylglycerol. Fifth, CDP-diacylglycerol--glycerol-3-phosphate 3-phosphatidyltransferase synthesizes phosphatidylglycerophosphate (PGP). Sixth, phosphatidylglycerophosphatase and protein-tyrosine phosphatase dephosphorylates PGP to form phosphatidylglycerol (PG). Last, cardiolipin synthase catalyzes the synthesis of cardiolipin by transferring a phosphatidyl group from a second CDP-diacylglycerol to PG. It requires a divalent metal cation cofactor.

References:
PMID 16678169, PMID 21173190, PMID 22409430, PMID 18238778, PMID 24549054, PMID 7772607, PMID 14702039, PMID 17974005